Fatty acid synthesis in Enterococcus faecium EnGen0376
Subsystem of AGORA2 Enterococcus faecium EnGen0376, a genome-scale metabolic model of Enterococcus faecium EnGen0376, version 2.01. It holds 90 reactions and 5 genes.

1. 2-methylpropionyl-ACPmalonyl-[acyl-carrier-protein] C-acyltransferase (decarboxylating) (3OAS2M3), EC 2.3.1.41
   2-methylpropionyl-ACP,isobutyryl-ACP + H+ + Malonyl-[acyl-carrier protein] → 4-methyl-3-oxo-pentanoyl-ACP + acyl carrier protein + CO2  (cytosol)
   Genes: I576_RS07350 and I576_RS07370

2. 4-methyl-3-oxo-pentanoyl-ACPNADP+ oxidoreductase (3OAR4M5), EC 1.1.1.100
   4-methyl-3-oxo-pentanoyl-ACP + H+ + NADPH ⇌ 4-methyl-3-hydroxy-pentanoyl-ACP + NADP+  (cytosol)
   Genes: I576_RS07365 or I576_RS04595

3. 3-methylbutanoyl-ACPmalonyl-[acyl-carrier-protein] C-acyltransferase (decarboxylating) (3OAS3M4), EC 2.3.1.41
   3-methylbutanoyl-ACP,isovaleryl-ACP + H+ + Malonyl-[acyl-carrier protein] → 5-methyl-3-oxo-hexanoyl-ACP + acyl carrier protein + CO2  (cytosol)
   Genes: I576_RS07370 and I576_RS07350

4. 5-methyl-3-oxo-hexanoyl-ACPNADP+ oxidoreductase (3OAR5M6), EC 1.1.1.100
   5-methyl-3-oxo-hexanoyl-ACP + H+ + NADPH ⇌ 5-methyl-3-hydroxy-hexanoyl-ACP + NADP+  (cytosol)
   Genes: I576_RS04595 or I576_RS07365

5. 5-methyl-3-hydroxy-hexanoyl-ACP hydro-lyase (3HAD5M6), EC 4.2.1.59
   5-methyl-3-hydroxy-hexanoyl-ACP → 5-methyl-trans-hex-2-enoyl-ACP + H2O  (cytosol)

6. 5-methyl-trans-hex-2-enoyl-ACPNAD+ oxidoreductase (A-specific) (EAR5M6x), EC 1.3.1.9
   5-methyl-trans-hex-2-enoyl-ACP + H+ + NADH → 5-methyl-hexanoyl-ACP + NAD+  (cytosol)
   Genes: I576_RS13085

7. 5-methyl-hexanoyl-ACPmalonyl-[acyl-carrier-protein] C-acyltransferase (decarboxylating) (3OAS5M6), EC 2.3.1.41
   5-methyl-hexanoyl-ACP + H+ + Malonyl-[acyl-carrier protein] → 7-methyl-3-oxo-octanoyl-ACP + acyl carrier protein + CO2  (cytosol)
   Genes: I576_RS07350 and I576_RS07370

8. 7-methyl-3-oxo-octanoyl-ACPNADP+ oxidoreductase (3OAR7M8), EC 1.1.1.100
   7-methyl-3-oxo-octanoyl-ACP + H+ + NADPH ⇌ 7-methyl-3-hydroxy-octanoyl-ACP + NADP+  (cytosol)
   Genes: I576_RS07365 or I576_RS04595

9. 7-methyl-3-hydroxy-octanoyl-ACP hydro-lyase (3HAD7M8), EC 4.2.1.59
   7-methyl-3-hydroxy-octanoyl-ACP → 7-methyl-trans-oct-2-enoyl-ACP + H2O  (cytosol)

10. 7-methyl-trans-oct-2-enoyl-ACPNAD+ oxidoreductase (A-specific) (EAR7M8x), EC 1.3.1.9
   7-methyl-trans-oct-2-enoyl-ACP + H+ + NADH → 7-methyl-octanoyl-ACP + NAD+  (cytosol)
   Genes: I576_RS13085

11. 7-methyl-octanoyl-ACPmalonyl-[acyl-carrier-protein] C-acyltransferase (decarboxylating) (3OAS7M8), EC 2.3.1.41
   7-methyl-octanoyl-ACP + H+ + Malonyl-[acyl-carrier protein] → 9-methyl-3-oxo-decanoyl-ACP + acyl carrier protein + CO2  (cytosol)
   Genes: I576_RS07370 and I576_RS07350

12. 9-methyl-3-oxo-decanoyl-ACPNADP+ oxidoreductase (3OAR9M10), EC 1.1.1.100
   9-methyl-3-oxo-decanoyl-ACP + H+ + NADPH ⇌ 9-methyl-3-hydroxy-decanoyl-ACP + NADP+  (cytosol)
   Genes: I576_RS04595 or I576_RS07365

13. 9-methyl-3-hydroxy-decanoyl-ACP hydro-lyase (3HAD9M10), EC 4.2.1.59
   9-methyl-3-hydroxy-decanoyl-ACP → 9-methyl-trans-dec-2-enoyl-ACP + H2O  (cytosol)

14. 9-methyl-trans-dec-2-enoyl-ACPNAD+ oxidoreductase (A-specific) (EAR9M10x), EC 1.3.1.9
   9-methyl-trans-dec-2-enoyl-ACP + H+ + NADH → 9-methyl-decanoyl-ACP + NAD+  (cytosol)
   Genes: I576_RS13085

15. 9-methyl-decanoyl-ACPmalonyl-[acyl-carrier-protein] C-acyltransferase (decarboxylating) (3OAS9M10), EC 2.3.1.41
   9-methyl-decanoyl-ACP + H+ + Malonyl-[acyl-carrier protein] → 11-methyl-3-oxo-dodecanoyl-ACP + acyl carrier protein + CO2  (cytosol)
   Genes: I576_RS07350 and I576_RS07370

16. 11-methyl-3-oxo-dodecanoyl-ACPNADP+ oxidoreductase (3OAR11M12), EC 1.1.1.100
   11-methyl-3-oxo-dodecanoyl-ACP + H+ + NADPH ⇌ 11-methyl-3-hydroxy-dodecanoyl-ACP + NADP+  (cytosol)
   Genes: I576_RS07365 or I576_RS04595

17. 11-methyl-3-hydroxy-dodecanoyl-ACP hydro-lyase (3HAD11M12), EC 4.2.1.59
   11-methyl-3-hydroxy-dodecanoyl-ACP → 11-methyl-trans-dodec-2-enoyl-ACP + H2O  (cytosol)

18. 11-methyl-trans-dodec-2-enoyl-ACPNAD+ oxidoreductase (A-specific) (EAR11M12x), EC 1.3.1.9
   11-methyl-trans-dodec-2-enoyl-ACP + H+ + NADH → 11-methyl-dodecanoyl-ACP + NAD+  (cytosol)
   Genes: I576_RS13085

19. 11-methyl-dodecanoyl-ACPmalonyl-[acyl-carrier-protein] C-acyltransferase (decarboxylating) (3OAS11M12), EC 2.3.1.41
   11-methyl-dodecanoyl-ACP + H+ + Malonyl-[acyl-carrier protein] → 13-methyl-3-oxo-tetra-decanoyl-ACP + acyl carrier protein + CO2  (cytosol)
   Genes: I576_RS07370 and I576_RS07350

20. 13-methyl-3-oxo-tetra-decanoyl-ACPNADP+ oxidoreductase (3OAR13M14), EC 1.1.1.100
   13-methyl-3-oxo-tetra-decanoyl-ACP + H+ + NADPH ⇌ 13-methyl-3-hydroxy-tetra-decanoyl-ACP + NADP+  (cytosol)
   Genes: I576_RS04595 or I576_RS07365

21. 13-methyl-3-hydroxy-tetra-decanoyl-ACP hydro-lyase (3HAD13M14), EC 4.2.1.59
   13-methyl-3-hydroxy-tetra-decanoyl-ACP → 13-methyl-trans-tetra-dec-2-enoyl-ACP + H2O  (cytosol)

22. 13-methyl-trans-tetra-dec-2-enoyl-ACPNAD+ oxidoreductase (A-specific) (EAR13M14x), EC 1.3.1.9
   13-methyl-trans-tetra-dec-2-enoyl-ACP + H+ + NADH → 13-methyl-tetra-decanoyl-ACP + NAD+  (cytosol)
   Genes: I576_RS13085

23. 13-methyl-tetra-decanoyl-ACPmalonyl-[acyl-carrier-protein] C-acyltransferase (decarboxylating) (3OAS13M14), EC 2.3.1.41
   13-methyl-tetra-decanoyl-ACP + H+ + Malonyl-[acyl-carrier protein] → 15-methyl-3-oxo-hexa-decanoyl-ACP + acyl carrier protein + CO2  (cytosol)
   Genes: I576_RS07370 and I576_RS07350

24. 15-methyl-3-oxo-hexa-decanoyl-ACPNADP+ oxidoreductase (3OAR15M16), EC 1.1.1.100
   15-methyl-3-oxo-hexa-decanoyl-ACP + H+ + NADPH ⇌ 15-methyl-3-hydroxy-hexa-decanoyl-ACP + NADP+  (cytosol)
   Genes: I576_RS04595 or I576_RS07365

25. 15-methyl-3-hydroxy-hexa-decanoyl-ACP hydro-lyase (3HAD15M16), EC 4.2.1.59
   15-methyl-3-hydroxy-hexa-decanoyl-ACP → 15-methyl-trans-hexa-dec-2-enoyl-ACP + H2O  (cytosol)

26. 15-methyl-trans-hexa-dec-2-enoyl-ACPNAD+ oxidoreductase (A-specific) (EAR15M16x), EC 1.3.1.9
   15-methyl-trans-hexa-dec-2-enoyl-ACP + H+ + NADH → 15-methyl-hexa-decanoyl-ACP + NAD+  (cytosol)
   Genes: I576_RS13085

27. 4-methyl-3-oxo-hexanoyl-ACPmalonyl-[acyl-carrier-protein] C-acyltransferase (decarboxylating) (3OAS4M3O6), EC 2.3.1.41
   2-methylbutanoyl-ACP,2-methylbutyryl-ACP + H+ + Malonyl-[acyl-carrier protein] → 4-methyl-3-oxo-hexanoyl-ACP + acyl carrier protein + CO2  (cytosol)
   Genes: I576_RS07350 and I576_RS07370

28. 4-methyl-3-oxo-hexanoyl-ACPNADP+ oxidoreductase (3OAR4M6), EC 1.1.1.100
   4-methyl-3-oxo-hexanoyl-ACP + H+ + NADPH ⇌ 4-methyl-3-hydroxy-hexanoyl-ACP + NADP+  (cytosol)
   Genes: I576_RS04595 or I576_RS07365

29. 4-methyl-3-hydroxy-hexanoyl-ACP hydro-lyase (3HAD4M6), EC 4.2.1.59
   4-methyl-3-hydroxy-hexanoyl-ACP → 4-methyl-trans-hex-2-enoyl-ACP + H2O  (cytosol)

30. 4-methyl-trans-hex-2-enoyl-ACPNAD+ oxidoreductase (A-specific) (EAR4M6x), EC 1.3.1.9
   4-methyl-trans-hex-2-enoyl-ACP + H+ + NADH → 4-methyl-hexanoyl-ACP + NAD+  (cytosol)
   Genes: I576_RS13085

31. 4-methyl-hexanoyl-ACPmalonyl-[acyl-carrier-protein] C-acyltransferase (decarboxylating) (3OAS4M6), EC 2.3.1.41
   4-methyl-hexanoyl-ACP + H+ + Malonyl-[acyl-carrier protein] → 6-methyl-3-oxo-octanoyl-ACP + acyl carrier protein + CO2  (cytosol)
   Genes: I576_RS07370 and I576_RS07350

32. 6-methyl-3-oxo-octanoyl-ACPNADP+ oxidoreductase (3OAR6M8), EC 1.1.1.100
   6-methyl-3-oxo-octanoyl-ACP + H+ + NADPH ⇌ 6-methyl-3-hydroxy-octanoyl-ACP + NADP+  (cytosol)
   Genes: I576_RS07365 or I576_RS04595

33. 6-methyl-3-hydroxy-octanoyl-ACP hydro-lyase (3HAD6M8), EC 4.2.1.59
   6-methyl-3-hydroxy-octanoyl-ACP → 6-methyl-trans-oct-2-enoyl-ACP + H2O  (cytosol)

34. 6-methyl-trans-oct-2-enoyl-ACPNAD+ oxidoreductase (A-specific) (EAR6M8x), EC 1.3.1.9
   6-methyl-trans-oct-2-enoyl-ACP + H+ + NADH → 6-methyl-octanoyl-ACP + NAD+  (cytosol)
   Genes: I576_RS13085

35. 6-methyl-octanoyl-ACPmalonyl-[acyl-carrier-protein] C-acyltransferase (decarboxylating) (3OAS6M8), EC 2.3.1.41
   6-methyl-octanoyl-ACP + H+ + Malonyl-[acyl-carrier protein] → 8-methyl-3-oxo-decanoyl-ACP + acyl carrier protein + CO2  (cytosol)
   Genes: I576_RS07350 and I576_RS07370

36. 8-methyl-3-oxo-decanoyl-ACPNADP+ oxidoreductase (3OAR8M10), EC 1.1.1.100
   8-methyl-3-oxo-decanoyl-ACP + H+ + NADPH ⇌ 8-methyl-3-hydroxy-decanoyl-ACP + NADP+  (cytosol)
   Genes: I576_RS04595 or I576_RS07365

37. 8-methyl-3-hydroxy-decanoyl-ACP hydro-lyase (3HAD8M10), EC 4.2.1.59
   8-methyl-3-hydroxy-decanoyl-ACP → 8-methyl-trans-dec-2-enoyl-ACP + H2O  (cytosol)

38. 8-methyl-trans-dec-2-enoyl-ACPNAD+ oxidoreductase (A-specific) (EAR8M10x), EC 1.3.1.9
   8-methyl-trans-dec-2-enoyl-ACP + H+ + NADH → 8-methyl-decanoyl-ACP + NAD+  (cytosol)
   Genes: I576_RS13085

39. 8-methyl-decanoyl-ACPmalonyl-[acyl-carrier-protein] C-acyltransferase (decarboxylating) (3OAS8M10), EC 2.3.1.41
   8-methyl-decanoyl-ACP + H+ + Malonyl-[acyl-carrier protein] → 10-methyl-3-oxo-dodecanoyl-ACP + acyl carrier protein + CO2  (cytosol)
   Genes: I576_RS07350 and I576_RS07370

40. 10-methyl-3-oxo-dodecanoyl-ACPNADP+ oxidoreductase (3OAR10M12), EC 1.1.1.100
   10-methyl-3-oxo-dodecanoyl-ACP + H+ + NADPH ⇌ 10-methyl-3-hydroxy-dodecanoyl-ACP + NADP+  (cytosol)
   Genes: I576_RS07365 or I576_RS04595

41. 10-methyl-3-hydroxy-dodecanoyl-ACP hydro-lyase (3HAD10M12), EC 4.2.1.59
   10-methyl-3-hydroxy-dodecanoyl-ACP → 10-methyl-trans-dodec-2-enoyl-ACP + H2O  (cytosol)

42. 10-methyl-trans-dodec-2-enoyl-ACPNAD+ oxidoreductase (A-specific) (EAR10M12x), EC 1.3.1.9
   10-methyl-trans-dodec-2-enoyl-ACP + H+ + NADH → 10-methyl-dodecanoyl-ACP + NAD+  (cytosol)
   Genes: I576_RS13085

43. 10-methyl-dodecanoyl-ACPmalonyl-[acyl-carrier-protein] C-acyltransferase (decarboxylating) (3OAS10M12), EC 2.3.1.41
   10-methyl-dodecanoyl-ACP + H+ + Malonyl-[acyl-carrier protein] → 12-methyl-3-oxo-tetra-decanoyl-ACP + acyl carrier protein + CO2  (cytosol)
   Genes: I576_RS07370 and I576_RS07350

44. 12-methyl-3-oxo-tetra-decanoyl-ACPNADP+ oxidoreductase (3OAR12M14), EC 1.1.1.100
   12-methyl-3-oxo-tetra-decanoyl-ACP + H+ + NADPH ⇌ 12-methyl-3-hydroxy-tetra-decanoyl-ACP + NADP+  (cytosol)
   Genes: I576_RS07365 or I576_RS04595

45. 12-methyl-3-hydroxy-tetra-decanoyl-ACP hydro-lyase (3HAD12M14), EC 4.2.1.59
   12-methyl-3-hydroxy-tetra-decanoyl-ACP → 12-methyl-trans-tetra-dec-2-enoyl-ACP + H2O  (cytosol)

46. 12-methyl-trans-tetra-dec-2-enoyl-ACPNAD+ oxidoreductase (A-specific) (EAR12M14x), EC 1.3.1.9
   12-methyl-trans-tetra-dec-2-enoyl-ACP + H+ + NADH → 12-methyl-tetra-decanoyl-ACP + NAD+  (cytosol)
   Genes: I576_RS13085

47. 12-methyl-tetra-decanoyl-ACPmalonyl-[acyl-carrier-protein] C-acyltransferase (decarboxylating) (3OAS12M14), EC 2.3.1.41
   12-methyl-tetra-decanoyl-ACP + H+ + Malonyl-[acyl-carrier protein] → 14-methyl-3-oxo-hexa-decanoyl-ACP + acyl carrier protein + CO2  (cytosol)
   Genes: I576_RS07370 and I576_RS07350

48. 14-methyl-3-oxo-hexa-decanoyl-ACPNADP+ oxidoreductase (3OAR14M16), EC 1.1.1.100
   14-methyl-3-oxo-hexa-decanoyl-ACP + H+ + NADPH ⇌ 14-methyl-3-hydroxy-hexa-decanoyl-ACP + NADP+  (cytosol)
   Genes: I576_RS04595 or I576_RS07365

49. 14-methyl-3-hydroxy-hexa-decanoyl-ACP hydro-lyase (3HAD14M16), EC 4.2.1.59
   14-methyl-3-hydroxy-hexa-decanoyl-ACP → 14-methyl-trans-hexa-dec-2-enoyl-ACP + H2O  (cytosol)

50. 14-methyl-trans-hexa-dec-2-enoyl-ACPNAD+ oxidoreductase (A-specific) (EAR14M16x), EC 1.3.1.9
   14-methyl-trans-hexa-dec-2-enoyl-ACP + H+ + NADH → 14-methyl-hexa-decanoyl-ACP + NAD+  (cytosol)
   Genes: I576_RS13085

51. enoyl-[acyl-carrier-protein] reductase (NADH) (n-C10:0) (EAR100x), EC 1.3.1.9
   H+ + NADH + trans-Dec-2-enoyl-[acyl-carrier protein] → Decanoyl-ACP (n-C10:0ACP) + NAD+  (cytosol)
   Genes: I576_RS13085

52. 3-oxoacyl-[acyl-carrier-protein] synthase (n-C12:0) (3OAS120), EC 2.3.1.41
   Decanoyl-ACP (n-C10:0ACP) + H+ + Malonyl-[acyl-carrier protein] → 3-Oxododecanoyl-[acyl-carrier protein] + acyl carrier protein + CO2  (cytosol)
   Genes: I576_RS07350 and I576_RS07370

53. 3-oxoacyl-[acyl-carrier-protein] reductase (n-C12:0) (3OAR120), EC 1.1.1.100
   3-Oxododecanoyl-[acyl-carrier protein] + H+ + NADPH ⇌ (R)-3-Hydroxydodecanoyl-[acyl-carrier protein] + NADP+  (cytosol)
   Genes: I576_RS07365 or I576_RS04595

54. 10-methyl-trans-undec-2-enoyl-ACPNAD+ oxidoreductase (A-specific) (EAR10M11x), EC 1.3.1.9
   10-methyl-trans-undec-2-enoyl-ACP + H+ + NADH → 10-methyl-undecanoyl-ACP + NAD+  (cytosol)
   Genes: I576_RS13085

55. 10-methyl-undecanoyl-ACPmalonyl-[acyl-carrier-protein] C-acyltransferase (decarboxylating) (3OAS10M11), EC 2.3.1.41
   10-methyl-undecanoyl-ACP + H+ + Malonyl-[acyl-carrier protein] → 12-methyl-3-oxo-tridecanoyl-ACP + acyl carrier protein + CO2  (cytosol)
   Genes: I576_RS07350 and I576_RS07370

56. 12-methyl-3-oxo-tridecanoyl-ACPNADP+ oxidoreductase (3OAR12M13), EC 1.1.1.100
   12-methyl-3-oxo-tridecanoyl-ACP + H+ + NADPH ⇌ 12-methyl-3-hydroxy-tridecanoyl-ACP + NADP+  (cytosol)
   Genes: I576_RS07365 or I576_RS04595

57. enoyl-[acyl-carrier-protein] reductase (NADH) (n-C12:0) (EAR120x), EC 1.3.1.9
   H+ + NADH + trans-Dodec-2-enoyl-[acyl-carrier protein] → Dodecanoyl-ACP (n-C12:0ACP) + NAD+  (cytosol)
   Genes: I576_RS13085

58. 3-oxoacyl-[acyl-carrier-protein] synthase (n-C14:0) (3OAS140), EC 2.3.1.41
   Dodecanoyl-ACP (n-C12:0ACP) + H+ + Malonyl-[acyl-carrier protein] → 3-Oxotetradecanoyl-[acyl-carrier protein] + acyl carrier protein + CO2  (cytosol)
   Genes: I576_RS07370 and I576_RS07350

59. 3-oxoacyl-[acyl-carrier-protein] reductase (n-C14:0) (3OAR140), EC 1.1.1.100
   3-Oxotetradecanoyl-[acyl-carrier protein] + H+ + NADPH ⇌ (R)-3-Hydroxytetradecanoyl-[acyl-carrier protein] + NADP+  (cytosol)
   Genes: I576_RS04595 or I576_RS07365

60. 12-methyl-trans-tridec-2-enoyl-ACPNAD+ oxidoreductase (A-specific) (EAR12M13x), EC 1.3.1.9
   12-methyl-trans-tridec-2-enoyl-ACP + H+ + NADH → 12-methyl-tridecanoyl-ACP + NAD+  (cytosol)
   Genes: I576_RS13085

61. 12-methyl-tridecanoyl-ACPmalonyl-[acyl-carrier-protein] C-acyltransferase (decarboxylating) (3OAS12M13), EC 2.3.1.41
   12-methyl-tridecanoyl-ACP + H+ + Malonyl-[acyl-carrier protein] → 14-methyl-3-oxo-pentadecanoyl-ACP + acyl carrier protein + CO2  (cytosol)
   Genes: I576_RS07370 and I576_RS07350

62. 14-methyl-3-oxo-pentadecanoyl-ACPNADP+ oxidoreductase (3OAR14M15), EC 1.1.1.100
   14-methyl-3-oxo-pentadecanoyl-ACP + H+ + NADPH ⇌ 14-methyl-3-hydroxy-pentadecanoyl-ACP + NADP+  (cytosol)
   Genes: I576_RS07365 or I576_RS04595

63. enoyl-[acyl-carrier-protein] reductase (NADH) (n-C14:0) (EAR140x), EC 1.3.1.9
   H+ + NADH + trans-Tetradec-2-enoyl-[acyl-carrier protein] → Myristoyl-ACP (n-C14:0ACP) + NAD+  (cytosol)
   Genes: I576_RS13085

64. 3-oxoacyl-[acyl-carrier-protein] synthase (n-C16:0) (3OAS160), EC 2.3.1.41
   H+ + Malonyl-[acyl-carrier protein] + Myristoyl-ACP (n-C14:0ACP) → 3-Oxohexadecanoyl-[acyl-carrier protein] + acyl carrier protein + CO2  (cytosol)
   Genes: I576_RS07350 and I576_RS07370

65. 3-oxoacyl-[acyl-carrier-protein] reductase (n-C16:0) (3OAR160), EC 1.1.1.100
   3-Oxohexadecanoyl-[acyl-carrier protein] + H+ + NADPH ⇌ R-3-hydroxypalmitoyl-[acyl-carrier protein] + NADP+  (cytosol)
   Genes: I576_RS04595 or I576_RS07365

66. 14-methyl-trans-pentadec-2-enoyl-ACPNAD+ oxidoreductase (A-specific) (EAR14M15x), EC 1.3.1.9
   14-methyl-trans-pentadec-2-enoyl-ACP + H+ + NADH → 14-methyl-pentadecanoyl-ACP + NAD+  (cytosol)
   Genes: I576_RS13085

67. enoyl-[acyl-carrier-protein] reductase (NADH) (n-C16:0) (EAR160x), EC 1.3.1.9
   H+ + NADH + trans-Hexadec-2-enoyl-[acyl-carrier protein] → NAD+ + Palmitoyl-ACP (n-C16:0ACP)  (cytosol)
   Genes: I576_RS13085

68. 3-oxoacyl-[acyl-carrier-protein] synthase (n-C18:0) (3OAS180), EC 2.3.1.41
   H+ + Malonyl-[acyl-carrier protein] + Palmitoyl-ACP (n-C16:0ACP) → 3-Oxooctadecanoyl-[acyl-carrier protein] + acyl carrier protein + CO2  (cytosol)
   Genes: I576_RS07370 and I576_RS07350

69. 3-oxoacyl-[acyl-carrier-protein] reductase (n-C18:0) (3OAR180), EC 1.1.1.100
   3-Oxooctadecanoyl-[acyl-carrier protein] + H+ + NADPH ⇌ (R)-3-Hydroxyoctadecanoyl-[acyl-carrier protein] + NADP+  (cytosol)
   Genes: I576_RS04595 or I576_RS07365

70. enoyl-[acyl-carrier-protein] reductase (NADH) (n-C18:0) (EAR180x), EC 1.3.1.9
   H+ + NADH + trans-octadec-2-enoyl-[acyl-carrier protein] → NAD+ + Octadecanoyl-ACP (n-C18:0ACP)  (cytosol)
   Genes: I576_RS13085

71. enoyl-[acyl-carrier-protein] reductase (NADH) (n-C4:0) (EAR40x), EC 1.3.1.9
   But-2-enoyl-[acyl-carrier protein] + H+ + NADH → Butyryl-ACP (n-C4:0ACP) + NAD+  (cytosol)
   Genes: I576_RS13085

72. 3-oxoacyl-[acyl-carrier-protein] synthase (n-C6:0) (3OAS60), EC 2.3.1.41
   Butyryl-ACP (n-C4:0ACP) + H+ + Malonyl-[acyl-carrier protein] → 3-Oxohexanoyl-[acyl-carrier protein] + acyl carrier protein + CO2  (cytosol)
   Genes: I576_RS07370 and I576_RS07350

73. 3-oxoacyl-[acyl-carrier-protein] reductase (n-C6:0) (3OAR60), EC 1.1.1.100
   3-Oxohexanoyl-[acyl-carrier protein] + H+ + NADPH ⇌ (R)-3-Hydroxyhexanoyl-[acyl-carrier protein] + NADP+  (cytosol)
   Genes: I576_RS07365 or I576_RS04595

74. 4-methyl-trans-pent-2-enoyl-ACPNAD+ oxidoreductase (A-specific) (EAR4M5x), EC 1.3.1.9
   4-methyl-trans-pent-2-enoyl-ACP + H+ + NADH → 4-methyl-pentanoyl-ACP + NAD+  (cytosol)
   Genes: I576_RS13085

75. 4-methyl-pentanoyl-ACPmalonyl-[acyl-carrier-protein] C-acyltransferase (decarboxylating) (3OAS4M5), EC 2.3.1.41
   4-methyl-pentanoyl-ACP + H+ + Malonyl-[acyl-carrier protein] → 6-methyl-3-oxo-heptanoyl-ACP + acyl carrier protein + CO2  (cytosol)
   Genes: I576_RS07350 and I576_RS07370

76. 6-methyl-3-oxo-heptanoyl-ACPNADP+ oxidoreductase (3OAR6M7), EC 1.1.1.100
   6-methyl-3-oxo-heptanoyl-ACP + H+ + NADPH ⇌ 6-methyl-3-hydroxy-heptanoyl-ACP + NADP+  (cytosol)
   Genes: I576_RS04595 or I576_RS07365

77. enoyl-[acyl-carrier-protein] reductase (NADH) (n-C6:0) (EAR60x), EC 1.3.1.9
   H+ + NADH + trans-Hex-2-enoyl-[acyl-carrier protein] → Hexanoyl-ACP (n-C6:0ACP) + NAD+  (cytosol)
   Genes: I576_RS13085

78. 3-oxoacyl-[acyl-carrier-protein] synthase (n-C8:0) (3OAS80), EC 2.3.1.41
   H+ + Hexanoyl-ACP (n-C6:0ACP) + Malonyl-[acyl-carrier protein] → 3-Oxooctanoyl-[acyl-carrier protein] + acyl carrier protein + CO2  (cytosol)
   Genes: I576_RS07370 and I576_RS07350

79. 3-oxoacyl-[acyl-carrier-protein] reductase (n-C8:0) (3OAR80), EC 1.1.1.100
   3-Oxooctanoyl-[acyl-carrier protein] + H+ + NADPH ⇌ (R)-3-Hydroxyoctanoyl-[acyl-carrier protein] + NADP+  (cytosol)
   Genes: I576_RS07365 or I576_RS04595

80. 6-methyl-trans-hept-2-enoyl-ACPNAD+ oxidoreductase (A-specific) (EAR6M7x), EC 1.3.1.9
   6-methyl-trans-hept-2-enoyl-ACP + H+ + NADH → 6-methyl-heptanoyl-ACP + NAD+  (cytosol)
   Genes: I576_RS13085

81. 6-methyl-heptanoyl-ACPmalonyl-[acyl-carrier-protein] C-acyltransferase (decarboxylating) (3OAS6M7), EC 2.3.1.41
   6-methyl-heptanoyl-ACP + H+ + Malonyl-[acyl-carrier protein] → 8-methyl-3-oxo-nonanoyl-ACP + acyl carrier protein + CO2  (cytosol)
   Genes: I576_RS07350 and I576_RS07370

82. 8-methyl-3-oxo-nonanoyl-ACPNADP+ oxidoreductase (3OAR8M9), EC 1.1.1.100
   8-methyl-3-oxo-nonanoyl-ACP + H+ + NADPH ⇌ 8-methyl-3-hydroxy-nonanoyl-ACP + NADP+  (cytosol)
   Genes: I576_RS07365 or I576_RS04595

83. enoyl-[acyl-carrier-protein] reductase (NADH) (n-C8:0) (EAR80x), EC 1.3.1.9
   H+ + NADH + trans-Oct-2-enoyl-[acyl-carrier protein] → NAD+ + Octanoyl-ACP (n-C8:0ACP)  (cytosol)
   Genes: I576_RS13085

84. 3-oxoacyl-[acyl-carrier-protein] synthase (n-C10:0) (3OAS100), EC 2.3.1.41
   H+ + Malonyl-[acyl-carrier protein] + Octanoyl-ACP (n-C8:0ACP) → 3-Oxodecanoyl-[acyl-carrier protein] + acyl carrier protein + CO2  (cytosol)
   Genes: I576_RS07370 and I576_RS07350

85. 3-oxoacyl-[acyl-carrier-protein] reductase (n-C10:0) (3OAR100), EC 1.1.1.100
   3-Oxodecanoyl-[acyl-carrier protein] + H+ + NADPH ⇌ (R)-3-Hydroxydecanoyl-[acyl-carrier protein] + NADP+  (cytosol)
   Genes: I576_RS04595 or I576_RS07365

86. 8-methyl-trans-non-2-enoyl-ACPNAD+ oxidoreductase (A-specific) (EAR8M9x), EC 1.3.1.9
   8-methyl-trans-non-2-enoyl-ACP + H+ + NADH → 8-methyl-nonanoyl-ACP + NAD+  (cytosol)
   Genes: I576_RS13085

87. 8-methyl-nonanoyl-ACPmalonyl-[acyl-carrier-protein] C-acyltransferase (decarboxylating) (3OAS8M9), EC 2.3.1.41
   8-methyl-nonanoyl-ACP + H+ + Malonyl-[acyl-carrier protein] → 10-methyl-3-oxo-undecanoyl-ACP + acyl carrier protein + CO2  (cytosol)
   Genes: I576_RS07350 and I576_RS07370

88. 10-methyl-3-oxo-undecanoyl-ACPNADP+ oxidoreductase (3OAR10M11), EC 1.1.1.100
   10-methyl-3-oxo-undecanoyl-ACP + H+ + NADPH ⇌ 10-methyl-3-hydroxy-undecanoyl-ACP + NADP+  (cytosol)
   Genes: I576_RS04595 or I576_RS07365

89. beta-ketoacyl-ACP synthase (KAS14), EC 2.3.1.41
   Acetyl-ACP + H+ + Malonyl-[acyl-carrier protein] → acyl carrier protein + Acetoacetyl-ACP + CO2  (cytosol)
   Genes: I576_RS07370 and I576_RS07350

90. 3-oxoacyl-[acyl-carrier-protein] reductase (n-C4:0) (3OAR40), EC 1.1.1.100
   Acetoacetyl-ACP + H+ + NADPH ⇌ (3R)-3-Hydroxyacyl-[acyl-carrier protein] + NADP+  (cytosol)
   Genes: I576_RS04595 or I576_RS07365